One subsystem of GCF_900114575.1 (pascalaldo/bigg_models_data), a genome-scale metabolic model of an organism or community that the file does not name: 13 reactions and 16 genes.
The model file names no subsystems; reactions are grouped by the subsystem or pathway that their identifiers have in BiGG, VMH, KEGG or MetaCyc, so a group may be only a fragment of its pathway.

1. Aminopyrimidine aminohydrolase
   H2O + Thiamin → 4-Amino-5-hydroxymethyl-2-methylpyrimidine + 4-Methyl-5-(2-hydroxyethyl)-thiazole + H+  (cytosol)

2. ATP:GTP 3'-diphosphotransferase, EC 2.7.6.5
   ATP + GTP → AMP + Guanosine 3'-diphosphate 5'-triphosphate + H+  (cytosol)
   Genes: CLOINNGCF_900114575_20030

3. NAD kinase
   ATP + NAD+ → ADP + NADP+ + H+  (cytosol)
   Genes: CLOINNGCF_900114575_12315

4. Purine-nucleoside phosphorylase
   Phosphate + N Ribosylnicotinamide ⇌ Nicotinamide + Alpha-D-Ribose 1-phosphate + H+  (cytosol)
   Genes: CLOINNGCF_900114575_00685

5. Phosphopantothenate-cysteine ligase
   D-4'-Phosphopantothenate + CTP + L-Cysteine → N-((R)-4-Phosphopantothenoyl)-L-cysteine + CMP + Diphosphate + H+  (cytosol)
   Genes: CLOINNGCF_900114575_13465

6. Pyridoxal kinase
   ATP + Pyridoxal → ADP + Pyridoxal 5'-phosphate + H+  (cytosol)

7. Staphyloferrin A Mediated Iron Acquisition
   Fe2+ + Staphyloferrin A ⇌ Iron bound extracellular staphyloferrin A  (extracellular space)
   Genes: CLOINNGCF_900114575_11070

8. Staphyloferrin B Mediated Iron Acquisition
   Fe2+ + Staphyloferrin B ⇌ Iron bound extracellular staphyloferrin B  (extracellular space)
   Genes: CLOINNGCF_900114575_11070

9. Hydrogen peroxide reductase (thioredoxin), EC 1.11.1.15, 1.11.1.16
   Hydrogen peroxide + Reduced thioredoxin → 2 H2O + Oxidized thioredoxin  (cytosol)
   Genes: CLOINNGCF_900114575_05965 or CLOINNGCF_900114575_06670 or CLOINNGCF_900114575_18390 or CLOINNGCF_900114575_18800 or (CLOINNGCF_900114575_04760 and CLOINNGCF_900114575_06670) or (CLOINNGCF_900114575_05965 and CLOINNGCF_900114575_11000) or (CLOINNGCF_900114575_06670 and CLOINNGCF_900114575_12790) or (CLOINNGCF_900114575_06670 and CLOINNGCF_900114575_18390) or (CLOINNGCF_900114575_06670 and CLOINNGCF_900114575_19455)

10. Thiazole phosphate synthesis
   ATP + L-Cysteine + 1-deoxy-D-xylulose 5-phosphate + L-Tyrosine → 4-Hydroxy-benzyl alcohol + 4-Methyl-5-(2-phosphoethyl)-thiazole + L-Alanine + AMP + CO2 + H2O + Diphosphate + H+  (cytosol)
   Genes: CLOINNGCF_900114575_20640

11. Thiamine diphosphokinase
   ATP + Thiamin → AMP + Thiamine diphosphate + H+  (cytosol)
   Genes: CLOINNGCF_900114575_15755

12. GcvH-L complex ADP ribosylation
   N-Lipoyl gcvh-L protein + NAD+ → N-Lipoyl ADP-ribose gcvh-L protein + Nicotinamide  (cytosol)

13. GcvH-L complex reverse ADP ribosylation
   N-Lipoyl ADP-ribose gcvh-L protein + H2O → ADPribose + N-Lipoyl gcvh-L protein + H+  (cytosol)
   Genes: CLOINNGCF_900114575_18165

Genes: CLOINNGCF_900114575_18165, CLOINNGCF_900114575_20030, CLOINNGCF_900114575_12315, CLOINNGCF_900114575_00685, CLOINNGCF_900114575_13465, CLOINNGCF_900114575_11070, CLOINNGCF_900114575_05965, CLOINNGCF_900114575_06670, CLOINNGCF_900114575_18390, CLOINNGCF_900114575_18800, CLOINNGCF_900114575_04760, CLOINNGCF_900114575_11000, CLOINNGCF_900114575_12790, CLOINNGCF_900114575_19455, CLOINNGCF_900114575_20640, CLOINNGCF_900114575_15755

Subsystem: Cofactor and Prosthetic Group Metabolism